A KEGG organism pathway
Organism: Roseitalea porphyridii (Prokaryotes > Bacteria > Alphaproteobacteria > Roseitalea)
Projected from a reference pathway through KEGG orthologs, so not all of it need apply to this organism.

## Reactions
- Catechol => 2-Hydroxymuconate semialdehyde. Catechol + Oxygen <=> 2-Hydroxymuconate semialdehyde (R00816, EC 1.13.11.2). Catalysed by catechol 2,3-dioxygenase: E0E05_06125.
- 4-Methylcatechol => 2-Hydroxy-5-methyl-cis,cis-muconic semialdehyde. 4-Methylcatechol + Oxygen <=> 2-Hydroxy-5-methyl-cis,cis-muconic semialdehyde (R05295, EC 1.13.11.2). Catalysed by catechol 2,3-dioxygenase: E0E05_06125.
- trans-Cinnamate => cis-3-(3-Carboxyethenyl)-3,5-cyclohexadiene-1,2-diol. trans-Cinnamate + Oxygen + NADH + H+ <=> cis-3-(3-Carboxyethenyl)-3,5-cyclohexadiene-1,2-diol + NAD+ (R06783, EC 1.14.12.19). Catalysed by 3-phenylpropionate/trans-cinnamate dioxygenase ferredoxin reductase component: E0E05_04975, E0E05_15305; 3-phenylpropionate/trans-cinnamate dioxygenase ferredoxin component: E0E05_15355.
- trans-3-Hydroxycinnamate => trans-2,3-Dihydroxycinnamate. trans-3-Hydroxycinnamate + Oxygen + NADH + H+ <=> trans-2,3-Dihydroxycinnamate + H2O + NAD+ (R06787, EC 1.14.13.127). Catalysed by 3-(3-hydroxy-phenyl)propionate hydroxylase: E0E05_08125.
- 2-Oxo-2,3-dihydrofuran-5-acetate => 3-Oxoadipate. 2-Oxo-2,3-dihydrofuran-5-acetate + H2O <=> 3-Oxoadipate (R02991, EC 3.1.1.24). Catalysed by 3-oxoadipate enol-lactonase: pcaD (E0E05_11510).
- 2-Hydroxycyclohexane-1-carbonyl-CoA => 2-Oxocyclohexane-1-carbonyl-CoA. 2-Hydroxycyclohexane-1-carbonyl-CoA + NAD+ <=> 2-Oxocyclohexane-1-carbonyl-CoA + NADH + H+ (R05582, EC 1.1.1.-). Catalysed by 2-hydroxycyclohexanecarboxyl-CoA dehydrogenase: E0E05_16070.
- 3,4-Dihydroxybenzoate => 3-Carboxy-cis,cis-muconate. 3,4-Dihydroxybenzoate + Oxygen <=> 3-Carboxy-cis,cis-muconate (R01631, EC 1.13.11.3). Catalysed by protocatechuate 3,4-dioxygenase, alpha subunit: pcaG (E0E05_11055); protocatechuate 3,4-dioxygenase, beta subunit: pcaH (E0E05_11050).
- 3-Carboxy-cis,cis-muconate => 2-Carboxy-2,5-dihydro-5-oxofuran-2-acetate. 2-Carboxy-2,5-dihydro-5-oxofuran-2-acetate <=> 3-Carboxy-cis,cis-muconate (R03307, EC 5.5.1.2). Catalysed by 3-carboxy-cis,cis-muconate cycloisomerase: E0E05_11065.
- 2-Carboxy-2,5-dihydro-5-oxofuran-2-acetate => 2-Oxo-2,3-dihydrofuran-5-acetate. 2-Carboxy-2,5-dihydro-5-oxofuran-2-acetate <=> 2-Oxo-2,3-dihydrofuran-5-acetate + CO2 (R03470, EC 4.1.1.44). Catalysed by 4-carboxymuconolactone decarboxylase: pcaC (E0E05_11045).
- 4-Hydroxybenzoate => 3,4-Dihydroxybenzoate. 4-Hydroxybenzoate + Oxygen + NADPH + H+ <=> 3,4-Dihydroxybenzoate + NADP+ + H2O (R01298, EC 1.14.13.2). Catalysed by p-hydroxybenzoate 3-monooxygenase: pobA (E0E05_11040).
- 4-Hydroxybenzoate => 4-Hydroxybenzoyl-CoA. ATP + 4-Hydroxybenzoate + CoA <=> AMP + Diphosphate + 4-Hydroxybenzoyl-CoA (R01300, EC 6.2.1.27). Catalysed by 4-hydroxybenzoate-CoA ligase: E0E05_11160.
- 2,3-Dihydroxytoluene => 2-Hydroxy-6-keto-2,4-heptadienoate. 2,3-Dihydroxytoluene + Oxygen <=> 2-Hydroxy-6-keto-2,4-heptadienoate (R04089, EC 1.13.11.2). Catalysed by catechol 2,3-dioxygenase: E0E05_06125.
- 3-Vinylcatechol => 2-Hydroxy-6-oxoocta-2,4,7-trienoate. 3-Vinylcatechol + Oxygen <=> 2-Hydroxy-6-oxoocta-2,4,7-trienoate (R05404, EC 1.13.11.2). Catalysed by catechol 2,3-dioxygenase: E0E05_06125.
- 2,4-Dichlorophenol => 3,5-Dichlorocatechol. 2,4-Dichlorophenol + Oxygen + NADPH + H+ <=> 3,5-Dichlorocatechol + NADP+ + H2O (R03997, EC 1.14.13.20). Catalysed by 2,4-dichlorophenol 6-monooxygenase: E0E05_06010.
- 2-Chloromaleylacetate => 2-Maleylacetate. 2-Chloromaleylacetate + NADH <=> 2-Maleylacetate + NAD+ + Cl- (R05355, EC 1.3.1.32). Catalysed by maleylacetate reductase: E0E05_06040.
- 4-Chlorophenol => 4-Chlorocatechol. 4-Chlorophenol + Oxygen + NADPH + H+ <=> 4-Chlorocatechol + NADP+ + H2O (R05441, EC 1.14.13.20). Catalysed by 2,4-dichlorophenol 6-monooxygenase: E0E05_06010.
- 3-(3-Hydroxyphenyl)propanoic acid => 3-(2,3-Dihydroxyphenyl)propanoate. 3-(3-Hydroxyphenyl)propanoic acid + Oxygen + NADH + H+ <=> 3-(2,3-Dihydroxyphenyl)propanoate + H2O + NAD+ (R06786, EC 1.14.13.127). Catalysed by 3-(3-hydroxy-phenyl)propionate hydroxylase: E0E05_08125.
- Phenylpropanoate => cis-3-(Carboxy-ethyl)-3,5-cyclo-hexadiene-1,2-diol. Phenylpropanoate + Oxygen + NADH + H+ <=> cis-3-(Carboxy-ethyl)-3,5-cyclo-hexadiene-1,2-diol + NAD+ (R06782, EC 1.14.12.19). Catalysed by 3-phenylpropionate/trans-cinnamate dioxygenase ferredoxin reductase component: E0E05_04975, E0E05_15305; 3-phenylpropionate/trans-cinnamate dioxygenase ferredoxin component: E0E05_15355.
- 1-Hydroxymethylnaphthalene => 1-Naphthaldehyde. 1-Hydroxymethylnaphthalene + NAD+ <=> 1-Naphthaldehyde + NADH + H+ (R06917, EC 1.1.1.1). Catalysed by S-(hydroxymethyl)glutathione dehydrogenase / alcohol dehydrogenase: E0E05_05595.
- (2-Naphthyl)methanol => 2-Naphthaldehyde. (2-Naphthyl)methanol + NAD+ <=> 2-Naphthaldehyde + NADH + H+ (R06927, EC 1.1.1.1). Catalysed by S-(hydroxymethyl)glutathione dehydrogenase / alcohol dehydrogenase: E0E05_05595.
- 2-Bromomaleylacetate => 2-Maleylacetate. 2-Bromomaleylacetate + NADH + H+ <=> 2-Maleylacetate + NAD+ + Bromide (R07781, EC 1.3.1.32). Catalysed by maleylacetate reductase: E0E05_06040.

Name of this pathway: Degradation of aromatic compounds - Roseitalea porphyridii
KEGG pathway rpod01220
Class: Pathway map
